One subsystem of AGORA2 Streptococcus mutans U2A, a genome-scale metabolic model of Streptococcus mutans U2A, version 2.01: 30 reactions and 50 genes.

1. 6-phospho-beta-glucosidase, EC 3.2.1.86
   H2O + Salicin 6-phosphate → 2-(Hydroxymethyl)phenol + D-Glucose 6-phosphate  (cytosol)
   Genes: SMU86_RS09650 or SMU86_RS02630 or WP_002270381.1 or WP_002298935.1 or SMU86_RS03205 or WP_002264966.1

2. alpha-D-Glucose 6-phosphate ketol-isomerase, EC 5.3.1.9
   D-Glucose 6-phosphate ⇌ beta-D-glucose 6-phosphate  (cytosol)
   Genes: SMU86_RS01445 or I6L88_RS07480

3. beta-D-Glucose 6-phosphate ketol-isomerase, EC 5.3.1.9
   beta-D-glucose 6-phosphate ⇌ D-Fructose 6-phosphate  (cytosol)
   Genes: SMU86_RS01445 or I6L88_RS07480

4. Phosphofructokinase, EC 2.7.1.11
   ATP + D-Fructose 6-phosphate → ADP + D-Fructose 1,6-bisphosphate + H+  (cytosol)
   Genes: 857116.3.462_22.peg

5. Fructose-Bisphosphate Aldolase, EC 4.1.2.13
   D-Fructose 1,6-bisphosphate ⇌ Dihydroxyacetone phosphate + Glyceraldehyde 3-phosphate  (cytosol)
   Genes: 857116.3.555_5.peg or 857116.3.869_5.peg

6. Triose-Phosphate Isomerase, EC 5.3.1.1
   Dihydroxyacetone phosphate ⇌ Glyceraldehyde 3-phosphate  (cytosol)
   Genes: 857116.3.238_45.peg

7. glyceraldehyde-3-phosphate dehydrogenase (NADP+) irreversible
   Glyceraldehyde 3-phosphate + H2O + NADP+ → 3-Phospho-D-glycerate + 2 H+ + NADPH  (cytosol)
   Genes: SMU86_RS08960

8. Phosphoglycerate Kinase, EC 2.7.2.3
   3-Phospho-D-glycerate + ATP ⇌ 3-Phospho-D-glyceroyl phosphate + ADP  (cytosol)
   Genes: 857116.3.335_30.peg

9. Glyceraldehyde-3-Phosphate Dehydrogenase, EC 1.2.1.12, 1.2.1.59
   Glyceraldehyde 3-phosphate + NAD+ + phosphate ⇌ 3-Phospho-D-glyceroyl phosphate + H+ + NADH  (cytosol)
   Genes: 857116.3.1971_11.peg

10. D-Glyceraldehyde-3-phosphate:NADP+ oxidoreductase(phosphorylating), EC 1.2.1.13, 1.2.1.59
   Glyceraldehyde 3-phosphate + NADP+ + phosphate ⇌ 3-Phospho-D-glyceroyl phosphate + H+ + NADPH  (cytosol)
   Genes: 857116.3.204_12.peg

11. Phosphoglycerate Mutase, EC 5.4.2.1, 5.4.2.11, 5.4.2.12
   D-Glycerate 2-phosphate ⇌ 3-Phospho-D-glycerate  (cytosol)
   Genes: 857116.3.382_33.peg

12. Glucose-6-Phosphate Isomerase, EC 5.3.1.9
   D-Glucose 6-phosphate ⇌ D-Fructose 6-phosphate  (cytosol)
   Genes: 857116.3.1755_27.peg

13. Phosphoglucomutase, EC 5.4.2.2, 5.4.2.5, 5.4.2.8
   D-Glucose 1-phosphate ⇌ D-Glucose 6-phosphate  (cytosol)
   Genes: SMU86_RS09535 or WP_002262263.1

14. Salicin 6 phosphate glucohydrolase, EC 3.2.1.86
   H2O + Salicin 6-phosphate → 2-(Hydroxymethyl)phenol + beta-D-glucose 6-phosphate  (cytosol)
   Genes: (WP_002264966.1 or SMU86_RS03205 or WP_002298935.1 or WP_002270381.1 or SMU86_RS02630 or SMU86_RS09650) or (SMU86_RS09650 or SMU86_RS02630 or WP_002298935.1 or SMU86_RS03205 or WP_002264966.1 or WP_002270381.1)

15. Arbutin 6-phosphate glucohydrolase, EC 3.2.1.86
   Arbutin 6-phosphate + H2O → D-Glucose 6-phosphate + Hydroquinone  (cytosol)
   Genes: SMU86_RS09650 or SMU86_RS02630 or WP_002270381.1 or WP_002298935.1 or SMU86_RS03205 or WP_002264966.1

16. Arbutin 6-phosphate glucohydrolase, EC 3.2.1.86
   Arbutin 6-phosphate + H2O → beta-D-glucose 6-phosphate + Hydroquinone  (cytosol)
   Genes: (SMU86_RS02630 or SMU86_RS09650 or SMU86_RS03205 or WP_002298935.1 or WP_002264966.1 or WP_002270381.1) or (SMU86_RS02630 or SMU86_RS09650 or SMU86_RS03205 or WP_002298935.1 or WP_002264966.1 or WP_002270381.1)

17. Acetyl Coenzyme A Synthetase, EC 6.2.1.1
   Acetate + ATP + CoA → Acetyl-CoA + AMP + Diphosphate  (cytosol)

18. pyruvate dehydrogenase (dihydrolipoamide) reversible, EC 2.3.1.12
   S-Acetyldihydrolipoamide + CoA ⇌ Acetyl-CoA + dihydrolipoamide  (cytosol)
   Genes: SMU86_RS00995 or SMU86_RS00445

19. pyruvate dehydrogenase (dihydrolipoamide dehydrogenase), EC 1.8.1.4
   dihydrolipoamide + NAD+ → H+ + lipoamide + NADH  (cytosol)
   Genes: WP_002351942.1 or SMU86_RS00980 or SMU86_RS03865

20. alcohol dehydrogenase (ethanol), EC 1.1.1.1, 1.1.1.71
   Ethanol + NAD+ ⇌ Acetaldehyde + H+ + NADH  (cytosol)
   Genes: (SMU86_RS03940 or SMU86_RS01770) or (SMU86_RS01770 or SMU86_RS03940)

21. 6-phospho-beta-glucosidase, EC 3.2.1.86
   6-Phospho-beta-D-glucosyl-(1,4)-D-glucose + H2O → D-Glucose 6-phosphate + D-glucose  (cytosol)
   Genes: (SMU86_RS02630 or SMU86_RS09650 or SMU86_RS03205 or WP_002298935.1 or WP_002264966.1 or WP_002270381.1) or (SMU86_RS02630 or SMU86_RS09650 or SMU86_RS03205 or WP_002298935.1 or WP_002264966.1 or WP_002270381.1)

22. aldose 1-epimerase (glucose), reversible, EC 5.1.3.3
   beta D-glucose ⇌ D-glucose  (cytosol)
   Genes: SMU86_RS02815 or I6L88_RS00900

23. Hexokinase (D-Glucose:ATP), EC 2.7.1.1, 2.7.1.2
   ATP + D-glucose → ADP + D-Glucose 6-phosphate + H+  (cytosol)
   Genes: SMU86_RS07865 or WP_002262061.1

24. Enolase, EC 4.2.1.11
   D-Glycerate 2-phosphate ⇌ H2O + Phosphoenolpyruvate  (cytosol)
   Genes: 857116.3.1979_3.peg

25. Pyruvate Kinase, EC 2.7.1.40
   ADP + H+ + Phosphoenolpyruvate → ATP + Pyruvate  (cytosol)
   Genes: 857116.3.463_36.peg

26. L-Lactate Dehydrogenase, EC 1.1.1.27
   L-lactate + NAD+ ⇌ H+ + NADH + Pyruvate  (cytosol)
   Genes: (I6L88_RS03870 or SMU86_RS09705) or (I6L88_RS03870 or SMU86_RS09705)

27. fructose-1-phosphate kinase, EC 2.7.1.56
   ATP + D-Fructose 1-phosphate → ADP + D-Fructose 1,6-bisphosphate + H+  (cytosol)
   Genes: ((SMU86_RS06020 or WP_002299324.1 or SMU86_RS04960 or WP_002299476.1 or SMU86_RS06895) and (pfkB or SMU86_RS06020 or SMU86_RS01560 or SMU86_RS06895 or WP_002299225.1)) or (SMU86_RS04855 or WP_002270638.1)

28. glucose-1-phosphate adenylyltransferase, EC 2.7.7.27
   ATP + D-Glucose 1-phosphate + H+ → ADP alpha-D-glucoside(2-) + Diphosphate  (cytosol)
   Genes: SMU86_RS01275 and (SMU86_RS01270 or I6L88_RS02030)

29. ATPD-glucose 6-phosphotransferase, EC 2.7.1.1
   ATP + beta D-glucose → ADP + beta-D-glucose 6-phosphate + H+  (cytosol)
   Genes: WP_002262061.1 or SMU86_RS07865

30. Phosphofructokinase, EC 2.7.1.11
   ATP + D-Tagatose 6-phosphate → ADP + H+ + D-Tagatose 1,6-biphosphate  (cytosol)
   Genes: ((WP_002299476.1 or SMU86_RS06895 or SMU86_RS04960 or WP_002299324.1 or SMU86_RS06020) and (SMU86_RS01560 or WP_002299225.1 or SMU86_RS06895 or pfkB or SMU86_RS06020)) or SMU86_RS07690 or WP_002263586.1 or (SMU86_RS04855 or WP_002270638.1)

Subsystem: Glycolysis/gluconeogenesis